BiGGr 1412834_4: Nitrogen Metabolism
Organism: Escherichia coli FAP1 (genome 1412834.4)
17 reactions and 19 genes.
The model file names no subsystems; reactions are grouped by the subsystem or pathway that their identifiers have in BiGG, VMH, KEGG or MetaCyc, so a group may be only a fragment of its pathway.

- 1-(5-hydroxy-2-oxo-2,3-dihydroimidazol-4-yl)urea + water -> allantoate + hydron in the cytosol. allantoinase (EC 3.5.2.5), encoded by CKAPEBPO_00995.
- allantoate + water + 2 hydron -> carbon dioxide + ammonium + (S)-2-ureidoglycine zwitterion in the cytosol. Allantoate amidinohydrolase, encoded by CKAPEBPO_00999. Rhea 27485.
- water + (S)-2-ureidoglycine zwitterion -> ammonium + (-)-ureidoglycolate in the cytosol. ureidoglycine aminohydrolase, encoded by CKAPEBPO_00998. Rhea 25241.
- water + 2 hydron + (-)-ureidoglycolate -> carbon dioxide + glyoxylate + 2 ammonium in the cytosol. Ureidoglycolate hydrolase (EC 3.5.1.116, 3.5.3.19), encoded by CKAPEBPO_00989. Rhea 19809.
- cyanate + hydrogencarbonate + 3 hydron -> 2 carbon dioxide + ammonium in the cytosol. Cyanate aminohydrolase (EC 4.2.1.104), encoded by CKAPEBPO_00833.
- ATP(4-) + carbon dioxide + ammonium <-> ADP(3-) + carbamoyl phosphate(2-) + 2 hydron in the cytosol. Carbamate kinase (EC 2.7.2.2), encoded by CKAPEBPO_01004.
- hydron + NADH(2-) + 2 nitric oxide -> water + dinitrogen oxide + NAD(1-) in the cytosol. NADH:flavorubredoxin oxidoreductase (EC 1.7.1.14), encoded by CKAPEBPO_03224 and CKAPEBPO_03223. Rhea 29607.
- nitrate [periplasm] + ubiquinol-8 [cytosol] -> water [periplasm] + nitrite [periplasm] + ubiquinone-8 [cytosol]. Nitrate reductase (Ubiquinol-8), encoded by CKAPEBPO_02734 and CKAPEBPO_02731 and CKAPEBPO_02733 and (CKAPEBPO_02735 and CKAPEBPO_02732).
- 2 hydron [periplasm] + 3 menaquinol-8 [cytosol] + nitrite [periplasm] -> 2 water [periplasm] + 3 menaquinone-8 [cytosol] + ammonium [periplasm]. Nitrite Reductase (Menaquinole-8, periplasm), encoded by CKAPEBPO_00115 and CKAPEBPO_00116 and CKAPEBPO_00117 and CKAPEBPO_00118.
- 2 hydron [periplasm] + nitrite [periplasm] + 3 ubiquinol-8 [cytosol] -> 2 water [periplasm] + ammonium [periplasm] + 3 ubiquinone-8 [cytosol]. Nitrite Reductase (Ubiquinole-8, periplasm), encoded by CKAPEBPO_00115 and CKAPEBPO_00116 and CKAPEBPO_00117 and CKAPEBPO_00118.
- menaquinol-8 [cytosol] + nitrate [periplasm] -> water [periplasm] + menaquinone-8 [cytosol] + nitrite [periplasm]. Nitrate reductase (Menaquinol-8) (periplasm), encoded by (CKAPEBPO_02735 and CKAPEBPO_02732) and CKAPEBPO_02731.
- NADPH(4-) + 2 nitric oxide + 2 dioxygen -> hydron + NADP(3-) + 2 nitrate in the cytosol. nitric oxide dioxygenase (EC 1.14.12.17), encoded by CKAPEBPO_03064. Rhea 19465.
- NADH(2-) + 2 nitric oxide + 2 dioxygen -> hydron + NAD(1-) + 2 nitrate in the cytosol. nitric oxide dioxygenase (EC 1.14.12.17), encoded by CKAPEBPO_03064. Rhea 19469.
- dopaminium(1+) + water + dioxygen -> 3,4-dihydroxyphenylacetaldehyde + hydrogen peroxide + ammonium in the periplasm. 4-(2-Aminoethyl)-1,2-benzenediol:oxygen oxidoreductase(deaminating)(flavin-containing) (EC 1.4.3.21, 1.4.3.4, 1.4.9.2), encoded by CKAPEBPO_01908. Rhea 27946.
- water + dioxygen + tyraminium -> (4-hydroxyphenyl)acetaldehyde + hydrogen peroxide + ammonium in the periplasm. Tyramine:oxygen oxidoreductase(deaminating)(flavin-containing) (periplasm) (EC 1.4.3.21, 1.4.3.22, 1.4.3.4), encoded by CKAPEBPO_01908. Rhea 30591.
- water + dioxygen + 2-phenylethanaminium -> hydrogen peroxide + ammonium + phenylacetaldehyde in the periplasm. Phenethylamine oxidase (EC 1.4.3.21, 1.4.3.22, 1.4.3.4), encoded by CKAPEBPO_01908. Rhea 25265.
- oxalurate + hydrogenphosphate -> carbamoyl phosphate(2-) + oxamate in the cytosol. oxamate transcarbamoylase (EC 2.1.3.5), no gene assigned. Rhea 22984.

Genes: CKAPEBPO_00995, CKAPEBPO_00833, CKAPEBPO_00989, CKAPEBPO_01004, CKAPEBPO_02734, CKAPEBPO_02731, CKAPEBPO_02733, CKAPEBPO_02735, CKAPEBPO_02732, CKAPEBPO_03064, CKAPEBPO_03224, CKAPEBPO_03223, CKAPEBPO_01908, CKAPEBPO_00115, CKAPEBPO_00116, CKAPEBPO_00117, CKAPEBPO_00118, CKAPEBPO_00999, CKAPEBPO_00998